One subsystem of Path2Models BMID000000140207, a genome-scale metabolic model of Rickettsia prowazekii (strain Madrid E): 8 reactions and 6 genes.
The model assigns no subsystems; reactions are grouped by the KEGG pathway of their KEGG reaction, so a group may be only a fragment of its pathway. Arrows are two-way because the pipeline did not curate directions.

1. UTP:N-acetyl-alpha-D-glucosamine-1-phosphate uridylyltransferase, EC 2.7.7.23
   H(+) + diphosphate(3-) + UDP-N-acetyl-alpha-D-glucosamine(2-) <-> H(+) + UTP (3-) + N-acetyl-alpha-D-glucosamine 1-phosphate(2-)  (intracellular)
   Genes: RP454

2. UDP-N-acetyl-D-glucosamine 2-epimerase, EC 3.2.1.-, 3.2.1.183, 5.1.3.14
   H2O + UDP-N-acetyl-alpha-D-glucosamine(2-) <-> H(+) + UDP + N-acetyl-alpha-D-mannosamine  (intracellular)
   Genes: RP334

3. D-mannose 6-phosphate 1,6-phosphomutase, EC 5.4.2.8
   alpha-D-mannose 1-phosphate(2-) <-> D-mannopyranose 6-phosphate(2-)  (intracellular)
   Genes: RP509

4. UDP-N-acetyl-D-glucosamine 2-epimerase, EC 5.1.3.14
   UDP-N-acetyl-alpha-D-glucosamine(2-) <-> UDP-N-acetyl-alpha-D-mannosamine  (intracellular)
   Genes: RP334

5. Phosphoenolpyruvate:UDP-N-acetyl-D-glucosamine 1-carboxyvinyl-transferase, EC 2.5.1.7
   UDP-N-acetyl-alpha-D-glucosamine(2-) + phosphoenolpyruvate <-> UDP-N-acetyl-3-O-(1-carboxylatovinyl)-alpha-D-glucosamine + phosphate  (intracellular)
   Genes: RP579

6. UDP-N-acetylmuramate:NADP+ oxidoreductase, EC 1.1.1.158
   H(+) + NADH(2-) + UDP-N-acetyl-3-O-(1-carboxylatovinyl)-alpha-D-glucosamine <-> UDP-N-acetyl-alpha-D-muramate + NAD(+)  (intracellular)
   Genes: RP248

7. UDP-glucose:NAD+ 6-oxidoreductase, EC 1.1.1.22
   H2O + UDP-D-glucose(2-) + 2 NAD(+) <-> 3 H(+) + 2 NADH(2-) + UDP-alpha-D-glucuronate(3-)  (intracellular)
   Genes: RP779

8. UDP-N-acetylmuramate:NADP+ oxidoreductase, EC 1.1.1.158
   H(+) + UDP-N-acetyl-3-O-(1-carboxylatovinyl)-alpha-D-glucosamine + NADPH <-> NADP(+) + UDP-N-acetyl-alpha-D-muramate  (intracellular)
   Genes: RP248

Subsystem: Amino sugar and nucleotide sugar metabolism